Propanoate metabolism in Acinetobacter baumannii strain 470.773
Subsystem of iCN718 strain model 470.773, a genome-scale metabolic model of Acinetobacter baumannii strain 470.773. It holds 10 reactions and 24 genes.

reaction | equation | compartment | EC | gene rule | PMID
HPHL: 3-Hydroxypropionyl-CoA hydro-lyase | 3-Hydroxypropionyl-CoA <-> H2O + Propenoyl-CoA | cytosol | 4.2.1.116, 4.2.1.17 | ABAYE0482 or ABAYE0915 or ABAYE2065 or ABAYE2290 or ABAYE2304 or ABAYE2311 or ABAYE2369 or ABAYE2370 or ABAYE2628 or ABAYE2852 or ABAYE3186 or ABAYE3763 or ABAYE3764 or ABAYE3470 | -
PPDH | FAD + Propanoyl-CoA <-> FADH2 + Propenoyl-CoA | cytosol | - | ABAYE1296 or ABAYE3768 | -
FACT | 2-Oxobutanoate + CoA <-> Formate + 2 Propanoyl-CoA | cytosol | - | - | -
PTA2: Phosphate acetyltransferase | Phosphate + Propanoyl-CoA <-> CoA + Propanoyl phosphate | cytosol | 2.3.1.222, 2.3.1.8 | ABAYE1138 or ABAYE3283 | -
PPAKr: Propionate kinase | ADP C10H12N5O10P2 + Propanoyl phosphate <-> ATP C10H12N5O13P3 + Propionate (n-C3:0) | cytosol | 2.7.2.15 | ABAYE3282 | -
APAT_1 | ATP C10H12N5O13P3 + Propionate (n-C3:0) <-> Propionyladenylate + Diphosphate | cytosol | - | ABAYE0179 or ABAYE1413 or ABAYE3766 | -
PACPT_1 | CoA + Propionyladenylate <-> AMP C10H12N5O7P + H+ + Propanoyl-CoA | cytosol | - | ABAYE0179 or ABAYE1413 or ABAYE3766 | -
MCITS: 2-methylcitrate synthase | H2O + Oxaloacetate + Propanoyl-CoA -> 2-Methylcitrate + CoA + H+ | cytosol | 2.3.3.5 | ABAYE3792 | -
PPCOAC: Propionyl-CoA carboxylase | ATP C10H12N5O13P3 + Bicarbonate + Propanoyl-CoA <-> ADP C10H12N5O10P2 + H+ + (S)-Methylmalonyl-CoA + Phosphate | cytosol | 6.4.1.3 | ABAYE0480 | -
MMTSAO: (S)-Methylmalonate semialdehyde:NAD+ oxidoreductase (CoA-propanoylating) | CoA + (S)-Methylmalonate semialdehyde + NAD+ -> CO2 + NADH + Propanoyl-CoA | cytosol | 1.2.1.27 | ABAYE1296 or ABAYE3768 | -